Polycyclic aromatic hydrocarbon degradation in Desulfobacterium autotrophicum (strain ATCC 43914 / DSM 3382 / HRM2)
Subsystem of Path2Models BMID000000140781, a genome-scale metabolic model of Desulfobacterium autotrophicum (strain ATCC 43914 / DSM 3382 / HRM2). It holds 1 reaction.
The model assigns no subsystems; reactions are grouped by the KEGG pathway of their KEGG reaction, so a group may be only a fragment of its pathway. Arrows are two-way because the pipeline did not curate directions.

1. Protocatechuate:oxygen 3,4-oxidoreductase (decyclizing) (MNXR4119_i), EC 1.13.11.3
   2 H(+) + 3-carboxy-cis,cis-muconate(3-) ⇌ 3,4-dihydroxybenzoate + dioxygen  (intracellular)